W290_S156.asm1 (Gibbons-Lab/2023_cdiff_venturelli): Transport of unknown mechanism
Organism: an organism or community that the file does not name
12 reactions and 1 gene.
The model file names no subsystems; reactions are grouped by the subsystem or pathway that their identifiers have in BiGG, VMH, KEGG or MetaCyc, so a group may be only a fragment of its pathway.

reaction | equation | compartment | EC | gene rule | PMID
Acetamide transport, extracellular | Acetamide [extracellular space] => Acetamide [cytosol] | several | - | - | -
Release of biotin across the basolatral membrane | Biotin [cytosol] <=> Biotin [extracellular space] | several | - | W290_S156_k141_150_213 | -
DH23t | 2,3-Dihydroxybenzoate [cytosol] + H+ [cytosol] => 2,3-dihydroxybenzoate [extracellular space] | several | - | - | -
HAMt | Hydroxylamine [extracellular space] => Hydroxylamine [cytosol] | several | - | - | -
IBTOLt | Isobutanol [cytosol] => Isobutanol [extracellular space] | several | - | - | -
IBUTt | Isobutyric acid [cytosol] => Isobutyric acid [extracellular space] | several | - | - | -
ICAPt | Isocaproate [cytosol] => Isocaproate [extracellular space] | several | - | - | -
M4POt | 4-methylphenol [cytosol] => 4-methylphenol [extracellular space] | several | - | - | -
Transport of (R)-Pantothenate | (R)-Pantothenate [extracellular space] <=> (R)-Pantothenate [cytosol] | several | - | - | -
Succinate transport via diffusion | Succinate [extracellular space] <=> Succinate [cytosol] | several | - | - | -
Thiamine transprot (passive - red blood cell) | Thiamin [extracellular space] <=> Thiamin [cytosol] | several | - | - | -
TMAMt | Trimethylamine [extracellular space] <=> Trimethylamine [cytosol] | several | - | - | -